Transport, Outer Membrane Porin in an organism or community that the file does not name
Subsystem of lane122s000522_shovill (franciscozorrilla/soil_auxo), a genome-scale metabolic model of an organism or community that the file does not name. It holds 82 reactions and 1 gene.
The model file names no subsystems; reactions are grouped by the subsystem or pathway that their identifiers have in BiGG, VMH, KEGG or MetaCyc, so a group may be only a fragment of its pathway.

- 2',3'-Cyclic AMP [extracellular space] <=> 2',3'-Cyclic AMP [periplasm]. 23cAMP transport via diffusion (extracellular to periplasm), no gene assigned.
- 2',3'-Cyclic CMP [extracellular space] <=> 2',3'-Cyclic CMP [periplasm]. 23cCMP transport via diffusion (extracellular to periplasm), no gene assigned.
- 2',3'-Cyclic GMP [extracellular space] <=> 2',3'-Cyclic GMP [periplasm]. 23cGMP transport via diffusion (extracellular to periplasm), no gene assigned.
- 2',3'-Cyclic UMP [extracellular space] <=> 2',3'-Cyclic UMP [periplasm]. 23cUMP transport via diffusion (extracellular to periplasm), no gene assigned.
- Acetoacetate [extracellular space] <=> Acetoacetate [periplasm]. Acetoacetate transport via diffusion (extracellular to periplasm), no gene assigned.
- N-Acetyl-D-glucosamine [extracellular space] <=> N-Acetyl-D-glucosamine [periplasm]. N-Acetyl-D-glucosamine transport via diffusion (extracellular to periplasm), no gene assigned.
- Acetate [extracellular space] <=> Acetate [periplasm]. Acetate transport via diffusion (extracellular to periplasm), encoded by contig00001_122.
- L-Alanine [extracellular space] <=> L-Alanine [periplasm]. L-alanine transport via diffusion (extracellular to periplasm), no gene assigned.
- N-Acetyl-D-glucosamine(anhydrous)N-Acetylmuramic acid [extracellular space] <=> N-Acetyl-D-glucosamine(anhydrous)N-Acetylmuramic acid [periplasm]. GlcNAc-anhMurNAc transport via diffusion (extracellular to periplasm), no gene assigned.
- L-Arginine [extracellular space] <=> L-Arginine [periplasm]. L-arginine transport via diffusion (extracellular to periplasm), no gene assigned.
- Beta-Alanine [extracellular space] <=> Beta-Alanine [periplasm]. Beta-alanine transport via diffusion (extracellular to periplasm), no gene assigned.
- Butanesulfonate [extracellular space] <=> Butanesulfonate [periplasm]. Butanesulfonate transport via diffusion (extracellular to periplasm), encoded by contig00001_122.
- Butyrate (n-C4:0) [extracellular space] <=> Butyrate (n-C4:0) [periplasm]. Butyrate transport via diffusion (extracellular to periplasm), encoded by contig00001_122.
- Calcium [extracellular space] <=> Calcium [periplasm]. Calcium (Ca+2) transport via diffusion (extracellular to periplasm) (EC 3.6.3.8), encoded by contig00001_122.
- Cadmium [extracellular space] <=> Cadmium [periplasm]. Cadmium (Cd+2) transport via diffusion (extracellular to periplasm), encoded by contig00001_122.
- Chloride [extracellular space] <=> Chloride [periplasm]. Chloride (Cl-1) transport via diffusion (extracellular to periplasm), encoded by contig00001_122.
- CO2 [extracellular space] <=> CO2 [periplasm]. CO2 transport via diffusion (extracellular to periplasm), encoded by contig00001_122 (can also be spontaneous).
- Co2+ [extracellular space] <=> Co2+ [periplasm]. Cobalt (Co+2) transport via diffusion (extracellular to periplasm), encoded by contig00001_122.
- Copper [extracellular space] <=> Copper [periplasm]. Copper (Cu+2) transport via diffusion (extracellular to periplasm), encoded by contig00001_122.
- Cu+ [extracellular space] <=> Cu+ [periplasm]. Copper (Cu+1) transport via diffusion (extracellular to periplasm), encoded by contig00001_122.
- L-Cysteine [extracellular space] <=> L-Cysteine [periplasm]. L-cysteine transport via diffusion (extracellular to periplasm), no gene assigned.
- Decanoate (n-C10:0) [extracellular space] <=> Decanoate (n-C10:0) [periplasm]. Decanoate transport via diffusion (extracellular to periplasm), no gene assigned.
- D-Serine [extracellular space] <=> D-Serine [periplasm]. D-serine transport via diffusion (extracellular to periplasm), no gene assigned.
- D-Lactate [extracellular space] <=> D-Lactate [periplasm]. D-lactate transport via diffusion (extracellular to periplasm), no gene assigned.
- Ethanesulfonate [extracellular space] <=> Ethanesulfonate [periplasm]. Ethanesulfonate transport via diffusion (extracellular to periplasm), encoded by contig00001_122.
- Ethanol [extracellular space] <=> Ethanol [periplasm]. Ethanol transport via diffusion (extracellular to periplasm), encoded by contig00001_122.
- Fe2+ [extracellular space] <=> Fe2+ [periplasm]. Iron (II) transport via diffusion (extracellular to periplasm), encoded by contig00001_122.
- Iron (Fe3+) [extracellular space] <=> Iron (Fe3+) [periplasm]. Iron (III) transport via diffusion (extracellular to periplasm), encoded by contig00001_122.
- Formate [extracellular space] <=> Formate [periplasm]. Formate transport via diffusion (extracellular to periplasm), encoded by contig00001_122.
- Sn-Glycero-3-phosphocholine [extracellular space] <=> Sn-Glycero-3-phosphocholine [periplasm]. Glycero-3-phosphocholine transport via diffusion (extracellular to periplasm), no gene assigned.
- Sn-Glycero-3-phosphoethanolamine [extracellular space] <=> Sn-Glycero-3-phosphoethanolamine [periplasm]. Glycero-3-phosphoethanolamine transport via diffusion (extracellular to periplasm), no gene assigned.
- Glycerophosphoglycerol [extracellular space] <=> Glycerophosphoglycerol [periplasm]. Glycerophoglycerol transport via diffusion (extracellular to periplasm), no gene assigned.
- L-Glutamate [extracellular space] <=> L-Glutamate [periplasm]. L-glutamate transport via diffusion (extracellular to periplasm), no gene assigned.
- Glycine betaine [extracellular space] <=> Glycine betaine [periplasm]. Glycine betaine transport via diffusion (extracellular to periplasm), no gene assigned.
- Glycerol 3-phosphate [extracellular space] <=> Glycerol 3-phosphate [periplasm]. Glycerol-3-phosphate transport via diffusion (extracellular to periplasm), no gene assigned.
- Glycolate [extracellular space] <=> Glycolate [periplasm]. Glycolate transport via diffusion (extracellular to periplasm), no gene assigned.
- Glycerol [extracellular space] <=> Glycerol [periplasm]. Glycerol transport via diffusion (extracellular to periplasm), encoded by contig00001_122.
- Glycine [extracellular space] <=> Glycine [periplasm]. Glycine transport via diffusion (extracellular to periplasm), no gene assigned.
- Guanosine [extracellular space] <=> Guanosine [periplasm]. Guanosine transport via diffusion (extracellular to periplasm), no gene assigned.
- H2O [extracellular space] <=> H2O [periplasm]. H2O transport via diffusion (extracellular to periplasm), encoded by contig00001_122 (can also be spontaneous).
- Hydrogen [extracellular space] <=> Hydrogen [periplasm]. Hydrogen transport via diffusion (extracellular to periplasm), encoded by contig00001_122.
- Hexanoate (n-C6:0) [extracellular space] <=> Hexanoate (n-C6:0) [periplasm]. Hexanoate transport via diffusion (extracellular to periplasm), no gene assigned.
- Hypoxanthine [extracellular space] <=> Hypoxanthine [periplasm]. Hypoxanthine transport via diffusion (extracellular to periplasm), encoded by contig00001_122.
- H+ [extracellular space] <=> H+ [periplasm]. Proton transport via diffusion (extracellular to periplasm), encoded by contig00001_122.
- L-Isoleucine [extracellular space] <=> L-Isoleucine [periplasm]. L-isoleucine transport via diffusion (extracellular to periplasm), encoded by contig00001_122.
- Isethionic acid [extracellular space] <=> Isethionic acid [periplasm]. Isethionate transport via diffusion (extracellular to periplasm), encoded by contig00001_122.
- Potassium [extracellular space] <=> Potassium [periplasm]. Potassium transport via diffusion (extracellular to periplasm), encoded by contig00001_122.
- L-Leucine [extracellular space] <=> L-Leucine [periplasm]. L-leucine transport via diffusion (extracellular to periplasm), encoded by contig00001_122.
- L-Lysine [extracellular space] <=> L-Lysine [periplasm]. L-lysine transport via diffusion (extracellular to periplasm), encoded by contig00001_122.
- L-Lactate [extracellular space] <=> L-Lactate [periplasm]. L-lactate transport via diffusion (extracellular to periplasm), no gene assigned.
- Methanol [extracellular space] <=> Methanol [periplasm]. Methanol transport via diffusion (extracellular to periplasm), encoded by contig00001_122 (can also be spontaneous).
- L-Methionine [extracellular space] <=> L-Methionine [periplasm]. L-methionine transport via diffusion (extracellular to periplasm), no gene assigned.
- Magnesium [extracellular space] <=> Magnesium [periplasm]. Magnesium (Mg+2) transport via diffusion (extracellular to periplasm), encoded by contig00001_122.
- Manganese [extracellular space] <=> Manganese [periplasm]. Manganese (Mn+2) transport via diffusion (extracellular to periplasm), encoded by contig00001_122.
- Molybdate [extracellular space] <=> Molybdate [periplasm]. Molybdate transport via diffusion (extracellular to periplasm), encoded by contig00001_122.
- Methanesulfonate [extracellular space] <=> Methanesulfonate [periplasm]. Methanesulfonate transport via diffusion (extracellular to periplasm), encoded by contig00001_122.
- Sodium [extracellular space] <=> Sodium [periplasm]. Sodium transport via diffusion (extracellular to periplasm), encoded by contig00001_122.
- Ammonium [extracellular space] <=> Ammonium [periplasm]. Ammonia transport via diffusion (extracellular to periplasm), encoded by contig00001_122 (can also be spontaneous).
- Nickel [extracellular space] <=> Nickel [periplasm]. Nickel transport via diffusion (extracellular to periplasm), encoded by contig00001_122.
- Nitrite [extracellular space] <=> Nitrite [periplasm]. Nitrite transport via diffusion (extracellular to periplasm), encoded by contig00001_122.
- Nitrate [extracellular space] <=> Nitrate [periplasm]. Nitrate transport via diffusion (extracellular to periplasm), encoded by contig00001_122.
- O2 [extracellular space] <=> O2 [periplasm]. Oxygen transport via diffusion (extracellular to periplasm), spontaneous (no gene).
- Octanoate (n-C8:0) [extracellular space] <=> Octanoate (n-C8:0) [periplasm]. Octanoate transport via diffusion (extracellular to periplasm), no gene assigned.
- Phosphate [extracellular space] <=> Phosphate [periplasm]. Phosphate transport via diffusion (extracellular to periplasm), encoded by contig00001_122.
- (R)-Pantothenate [extracellular space] <=> (R)-Pantothenate [periplasm]. Pantothenate transport via diffusion (extracellular to periplasm), no gene assigned.
- Propionate (n-C3:0) [extracellular space] <=> Propionate (n-C3:0) [periplasm]. Propionate transport via diffusion, encoded by contig00001_122.
- L-Prolinylglycine [extracellular space] <=> L-Prolinylglycine [periplasm]. L-Prolinylglycine transport via diffusion (extracellular to periplasm), no gene assigned.
- Putrescine [extracellular space] <=> Putrescine [periplasm]. Putrescine transport via diffusion (extracellular to periplasm), no gene assigned.
- Pyruvate [extracellular space] <=> Pyruvate [periplasm]. Pyruvate transport via diffusion (extracellular to periplasm), encoded by contig00001_122.
- D-Ribose [extracellular space] <=> D-Ribose [periplasm]. Ribose transport via diffusion (extracellular to periplasm), no gene assigned.
- L-Serine [extracellular space] <=> L-Serine [periplasm]. L-serine transport via diffusion (extracellular to periplasm), no gene assigned.
- Sulfite [extracellular space] <=> Sulfite [periplasm]. Sulfite transport via diffusion (extracellular to periplasm), encoded by contig00001_122.
- Sulfate [extracellular space] <=> Sulfate [periplasm]. Sulfate transport via diffusion (extracellular to periplasm), encoded by contig00001_122.
- Succinate [extracellular space] <=> Succinate [periplasm]. Succinate transport via diffusion (extracellular to periplasm), no gene assigned.
- Sulfoacetate [extracellular space] <=> Sulfoacetate [periplasm]. Sulfoaceate transport via diffusion (extracellular to periplasm), encoded by contig00001_122.
- Taurine [extracellular space] <=> Taurine [periplasm]. Taurine transport via diffusion (extracellular to periplasm), encoded by contig00001_122.
- Thymidine [extracellular space] <=> Thymidine [periplasm]. Thymidine transport via diffusion (extracellular to periplasm), no gene assigned.
- Thiamin [extracellular space] <=> Thiamin [periplasm]. Thiamine transport via diffusion (extracellular to periplasm), no gene assigned.
- L-Threonine [extracellular space] <=> L-Threonine [periplasm]. L-threonine transport via diffusion (extracellular to periplasm), no gene assigned.
- Thiosulfate [extracellular space] <=> Thiosulfate [periplasm]. Thiosulfate transport via diffusion (extracellular to periplasm), encoded by contig00001_122.
- L-Valine [extracellular space] <=> L-Valine [periplasm]. L-valine transport via diffusion (extracellular to periplasm), encoded by contig00001_122.
- Zinc [extracellular space] <=> Zinc [periplasm]. Zinc (Zn+2) transport via diffusion (extracellular to periplasm), encoded by contig00001_122.